One subsystem of SRR9221899.asm1 (Gibbons-Lab/2021_microbiome_course_data), a genome-scale metabolic model of an organism or community that the file does not name: 12 reactions and 3 genes.
The model file names no subsystems; reactions are grouped by the subsystem or pathway that their identifiers have in BiGG, VMH, KEGG or MetaCyc, so a group may be only a fragment of its pathway.

reaction | equation | compartment | EC | gene rule | PMID
Stearoyl CoA desaturase  n C180CoA   n C181CoA | H+ + NADPH + O2 + Stearoyl-CoA (n-C18:0CoA) => 2 H2O + NADP+ + Octadecenoyl-CoA (n-C18:1CoA) | cytosol | 1.14.19.1 | - | -
Fatty acid  CoA ligase  tetradecenoate | ATP + CoA + Tetradecenoate (n-C14:1) => AMP + Diphosphate + Tetradecenoyl-CoA (n-C14:1CoA) | cytosol | 6.2.1.3 | k79_38_1 | -
FAO11 | ATP + 8 CoA + 6 FAD + 7 H2O + Hexadecenoate (n-C16:1) + 7 NAD+ => 8 Acetyl-CoA + AMP + 6 FADH2 + 7 H+ + 7 NADH + Diphosphate | cytosol | - | - | -
Fatty acid synthase  n C80   lumped reaction | Acetyl-CoA + 8 H+ + 3 Malonyl CoA + 6 NADPH => 3 CO2 + 4 CoA + 2 H2O + 6 NADP+ + Octanoate (n-C8:0) | cytosol | 2.3.1.85 | k79_116_44 | -
Fatty acid synthase  n C100 | 3 H+ + Malonyl CoA + 2 NADPH + Octanoate (n-C8:0) => CO2 + CoA + Decanoate (n-C10:0) + H2O + 2 NADP+ | cytosol | 2.3.1.85 | k79_116_44 | -
Fatty acid synthase  n C120 | Decanoate (n-C10:0) + 3 H+ + Malonyl CoA + 2 NADPH => CO2 + CoA + Dodecanoate (n-C12:0) + H2O + 2 NADP+ | cytosol | 2.3.1.85 | k79_116_44 | -
Fatty acid synthase  n C140 | Dodecanoate (n-C12:0) + 3 H+ + Malonyl CoA + 2 NADPH => CO2 + CoA + H2O + 2 NADP+ + Tetradecanoate (n-C14:0) | cytosol | 2.3.1.85 | k79_100_223 or k79_116_44 | -
Fatty acid synthase  n C160 | 3 H+ + Malonyl CoA + 2 NADPH + Tetradecanoate (n-C14:0) => CO2 + CoA + H2O + Hexadecanoate (n-C16:0) + 2 NADP+ | cytosol | 2.3.1.85 | k79_116_44 | -
Fatty acid synthase  n C180 | 3 H+ + Hexadecanoate (n-C16:0) + Malonyl CoA + 2 NADPH => CO2 + CoA + H2O + 2 NADP+ + Octadecanoate (n-C18:0) | cytosol | 2.3.1.85 | k79_116_44 | -
Fatty acid synthase  n C181 | 4 H+ + Hexadecanoate (n-C16:0) + Malonyl CoA + 3 NADPH + O2 => CO2 + CoA + 3 H2O + 3 NADP+ + Octadecenoate (n-C18:1) | cytosol | - | k79_116_44 | -
Fatty acid synthase  n C161 | 4 H+ + Malonyl CoA + 3 NADPH + O2 + Tetradecanoate (n-C14:0) => CO2 + CoA + 3 H2O + Hexadecenoate (n-C16:1) + 3 NADP+ | cytosol | - | k79_116_44 | -
Long-Chain-Fatty-Acid Coenzyme A Ligase | ATP + CoA + Dodecanoate (n-C12:0) => AMP + Dodecanoyl-CoA (n-C12:0CoA) + Diphosphate | cytosol | - | k79_38_1 | -

Subsystem: Fatty Acid Metabolism